A KEGG organism pathway
Organism: Exiguobacterium sp. N4-1P (Prokaryotes > Bacteria > Bacilli > Exiguobacterium)
The steps and any description are KEGG's general ones. This genome's genes are matched to them by orthology.
Only part of this genome's gene assignments is listed here.

Genes
- A0126_05405: 2-alkenal reductase [K04771; EC 3.4.21.107]

Name of this pathway: Cationic antimicrobial peptide (CAMP) resistance - Exiguobacterium sp. N4-1P
KEGG pathway exi01503
Class: Human Diseases > Drug resistance: antimicrobial
